GCA_051201525.1 (dienerlab/2026_strain_course): streptorubin B biosynthesis
Organism: an organism or community that the file does not name
77 reactions and 3 genes.

1. Dodecanoyl-[acyl-carrier protein]:malonyl-CoA C-acyltransferase(decarboxylating, oxoacyl- and enoyl-reducing), EC 1.3.1.9
   H+ + NADH + (2E)-Dodecenoyl-[acp] => NAD + Dodecanoyl-ACP  (cytosol)
   Genes: CP170812_1_1158

2. dodecanoyl-[acyl-carrier-protein]:malonyl-[acyl-carrier-protein] C-acyltransferase (decarboxylating), EC 2.3.1.179, 2.3.1.41
   H+ + Dodecanoyl-ACP + Malonyl-acyl-carrierprotein- => CO2 + 3-oxotetradecanoyl-acp + ACP  (cytosol)
   Genes: CP170812_1_1157 or CP170812_1_1162

3. (3R)-3-Hydroxytetradecanoyl-[acyl-carrier-protein]:NADP+ oxidoreductase, EC 1.1.1.100
   NADP + HMA <=> H+ + NADPH + 3-oxotetradecanoyl-acp  (cytosol)

4. acetyl-CoA:[acyl-carrier-protein] S-acetyltransferase, EC 2.3.1.180
   Acetyl-CoA + ACP <=> CoA + Acetyl-ACP  (cytosol)
   Genes: CP170812_1_1157

5. Acyl-[acyl-carrier-protein]:malonyl-[acyl-carrier-protein] C-acyltransferase (decarboxylating), EC 2.3.1.179, 2.3.1.41
   H+ + Malonyl-acyl-carrierprotein- + Acetyl-ACP => CO2 + Acetoacetyl-ACP + ACP  (cytosol)
   Genes: CP170812_1_1157 or CP170812_1_1162

6. (3R)-3-Hydroxybutanoyl-[acyl-carrier protein]:NADP+ oxidoreductase, EC 1.1.1.100
   NADP + (R)-3-Hydroxybutanoyl-[acyl-carrier protein] <=> H+ + NADPH + Acetoacetyl-ACP  (cytosol)

7. (3R)-3-Hydroxybutanoyl-[acyl-carrier-protein] hydro-lyase, EC 4.2.1.59
   (R)-3-Hydroxybutanoyl-[acyl-carrier protein] => H2O + But-2-enoyl-[acyl-carrier protein]  (cytosol)

8. Butyryl-[acyl-carrier protein]:malonyl-CoA C-acyltransferase(decarboxylating, oxoacyl- and enoyl-reducing), EC 1.3.1.9
   H+ + NADH + But-2-enoyl-[acyl-carrier protein] => NAD + Butyryl-ACP  (cytosol)
   Genes: CP170812_1_1158

9. butyryl-[acyl-carrier protein]:malonyl-[acyl-carrier-protein] C-acyltransferase (decarboxylating), EC 2.3.1.179, 2.3.1.41
   H+ + Butyryl-ACP + Malonyl-acyl-carrierprotein- => CO2 + 3-Oxohexanoyl-[acp] + ACP  (cytosol)
   Genes: CP170812_1_1157 or CP170812_1_1162

10. (3R)-3-Hydroxyhexanoyl-[acyl-carrier-protein]:NADP+ oxidoreductase, EC 1.1.1.100
   NADP + D-3-Hydroxyhexanoyl-[acp] <=> H+ + NADPH + 3-Oxohexanoyl-[acp]  (cytosol)

11. 3-hydroxyacyl-[acyl-carrier-protein] dehydratase (n-C4:0), EC 4.2.1.59
   (R)-3-Hydroxyacyl-[acyl-carrier protein] <=> H2O + But-2-enoyl-[acyl-carrier protein]  (cytosol)

12. (3R)-3-Hydroxybutanoyl-[acyl-carrier-protein] hydro-lyase, EC 4.2.1.59
   D-3-Hydroxyhexanoyl-[acp] <=> H2O + (2E)-Hexenoyl-[acp]  (cytosol)

13. Hexanoyl-[acyl-carrier protein]:malonyl-CoA C-acyltransferase(decarboxylating, oxoacyl- and enoyl-reducing), EC 1.3.1.9
   H+ + NADH + (2E)-Hexenoyl-[acp] => NAD + Hexanoyl-ACP  (cytosol)
   Genes: CP170812_1_1158

14. hexanoyl-[acyl-carrier protein]:malonyl-[acyl-carrier-protein] C-acyltransferase (decarboxylating), EC 2.3.1.179, 2.3.1.41
   H+ + Hexanoyl-ACP + Malonyl-acyl-carrierprotein- => CO2 + 3-oxooctanoyl-acp + ACP  (cytosol)
   Genes: CP170812_1_1157 or CP170812_1_1162

15. (3R)-3-Hydroxyoctanoyl-[acyl-carrier-protein]:NADP+ oxidoreductase, EC 1.1.1.100
   NADP + (R)-3-Hydroxyoctanoyl-[acyl-carrier protein] <=> H+ + NADPH + 3-oxooctanoyl-acp  (cytosol)

16. (3R)-3-Hydroxypalmitoyl-[acyl-carrier-protein] hydro-lyase, EC 4.2.1.59
   R-3-hydroxypalmitoyl-acyl-carrierprotein- <=> H2O + (2E)-Hexadecenoyl-[acp]  (cytosol)

17. Hexadecanoyl-[acyl-carrier protein]:malonyl-CoA C-acyltransferase(decarboxylating, oxoacyl- and enoyl-reducing), EC 1.3.1.9
   H+ + NADH + (2E)-Hexadecenoyl-[acp] => NAD + hexadecanoyl-acp  (cytosol)
   Genes: CP170812_1_1158

18. trans hexadecenoyl-[acp] reductase, EC 1.3.1.9
   H+ + NADH + (2E)-Hexadecenoyl-[acp] => NAD + Palmitoyl-ACP  (cytosol)
   Genes: CP170812_1_1158

19. 3-oxoacyl-[acyl-carrier-protein] synthase (n-C18:0), EC 2.3.1.179, 2.3.1.41
   H+ + Malonyl-acyl-carrierprotein- + Palmitoyl-ACP => CO2 + ACP + 3-Oxooctadecanoyl-[acyl-carrier protein]  (cytosol)
   Genes: CP170812_1_1162

20. 3-oxoacyl-[acyl-carrier-protein] reductase (n-C18:0), EC 1.1.1.100
   H+ + NADPH + 3-Oxooctadecanoyl-[acyl-carrier protein] <=> NADP + R-3-Hydroxyoctadecanoyl-acyl-carrierprotein-  (cytosol)

21. 3-hydroxyacyl-[acyl-carrier-protein] dehydratase (n-C18:0), EC 4.2.1.59
   R-3-Hydroxyoctadecanoyl-acyl-carrierprotein- => H2O + trans-octadec-2-enoyl-[acyl-carrier protein]  (cytosol)

22. (3R)-3-Hydroxybutanoyl-[acyl-carrier-protein] hydro-lyase, EC 4.2.1.59
   (R)-3-Hydroxyoctanoyl-[acyl-carrier protein] => H2O + (2E)-Octenoyl-[acp]  (cytosol)

23. Octanoyl-[acyl-carrier protein]:malonyl-CoA C-acyltransferase(decarboxylating, oxoacyl- and enoyl-reducing), EC 1.3.1.9
   H+ + NADH + (2E)-Octenoyl-[acp] => NAD + Octanoyl-ACP  (cytosol)
   Genes: CP170812_1_1158

24. Octanoyl-[acyl-carrier protein]:malonyl-[acyl-carrier-protein] C-acyltransferase (decarboxylating), EC 2.3.1.179, 2.3.1.41
   H+ + Octanoyl-ACP + Malonyl-acyl-carrierprotein- => CO2 + 3-oxodecanoyl-acp + ACP  (cytosol)
   Genes: CP170812_1_1157 or CP170812_1_1162

25. (3R)-3-Hydroxydecanoyl-[acyl-carrier-protein]:NADP+ oxidoreductase, EC 1.1.1.100
   H+ + NADPH + 3-oxodecanoyl-acp => NADP + (R)-3-Hydroxydecanoyl-[acyl-carrier protein]  (cytosol)

26. (3R)-3-Hydroxybutanoyl-[acyl-carrier-protein] hydro-lyase, EC 4.2.1.59
   (R)-3-Hydroxydecanoyl-[acyl-carrier protein] <=> H2O + (2E)-Decenoyl-[acp]  (cytosol)

27. Decanoyl-[acyl-carrier protein]:malonyl-CoA C-acyltransferase(decarboxylating, oxoacyl- and enoyl-reducing), EC 1.3.1.9
   H+ + NADH + (2E)-Decenoyl-[acp] => NAD + Decanoyl-ACP  (cytosol)
   Genes: CP170812_1_1158

28. Decanoyl-[acyl-carrier protein]:malonyl-[acyl-carrier-protein] C-acyltransferase (decarboxylating), EC 2.3.1.179, 2.3.1.41
   H+ + Decanoyl-ACP + Malonyl-acyl-carrierprotein- => CO2 + 3-oxododecanoyl-acp + ACP  (cytosol)
   Genes: CP170812_1_1157 or CP170812_1_1162

29. (3R)-3-Hydroxydodecanoyl-[acyl-carrier-protein]:NADP+ oxidoreductase, EC 1.1.1.100
   NADP + D-3-Hydroxydodecanoyl-[acp] <=> H+ + NADPH + 3-oxododecanoyl-acp  (cytosol)

30. (3R)-3-Hydroxypalmitoyl-[acyl-carrier-protein] hydro-lyase, EC 4.2.1.59
   HMA <=> H2O + (2E)-Tetradecenoyl-[acp]  (cytosol)

31. Tetradecanoyl-[acyl-carrier protein]:malonyl-CoA C-acyltransferase(decarboxylating, oxoacyl- and enoyl-reducing), EC 1.3.1.9
   H+ + NADH + (2E)-Tetradecenoyl-[acp] => NAD + Myristoyl-ACP  (cytosol)
   Genes: CP170812_1_1158

32. Tetradecanoyl-[acyl-carrier protein]:malonyl-[acyl-carrier-protein] C-acyltransferase (decarboxylating), EC 2.3.1.179, 2.3.1.41
   H+ + Myristoyl-ACP + Malonyl-acyl-carrierprotein- => CO2 + 3-oxohexadecanoyl-acp + ACP  (cytosol)
   Genes: CP170812_1_1157 or CP170812_1_1162

33. (3R)-3-Hydroxypalmitoyl-[acyl-carrier-protein]:NADP+ oxidoreductase, EC 1.1.1.100
   NADP + R-3-hydroxypalmitoyl-acyl-carrierprotein- <=> H+ + NADPH + 3-oxohexadecanoyl-acp  (cytosol)

34. 4-methyl-3-oxo-hexanoyl-ACP:NADP+ oxidoreductase, EC 1.1.1.100
   H+ + NADPH + 4-methyl-3-oxo-hexanoyl-ACP <=> NADP + 4-methyl-3-hydroxy-hexanoyl-ACP  (cytosol)

35. 6-methyl-3-oxo-octanoyl-ACP:NADP+ oxidoreductase, EC 1.1.1.100
   H+ + NADPH + 6-methyl-3-oxo-octanoyl-ACP <=> NADP + 6-methyl-3-hydroxy-octanoyl-ACP  (cytosol)

36. 8-methyl-3-oxo-decanoyl-ACP:NADP+ oxidoreductase, EC 1.1.1.100
   H+ + NADPH + 8-methyl-3-oxo-decanoyl-ACP <=> NADP + 8-methyl-3-hydroxy-decanoyl-ACP  (cytosol)

37. 10-methyl-3-oxo-dodecanoyl-ACP:NADP+ oxidoreductase, EC 1.1.1.100
   H+ + NADPH + 10-methyl-3-oxo-dodecanoyl-ACP <=> NADP + 10-methyl-3-hydroxy-dodecanoyl-ACP  (cytosol)

38. 12-methyl-3-oxo-tetra-decanoyl-ACP:NADP+ oxidoreductase, EC 1.1.1.100
   H+ + NADPH + 12-methyl-3-oxo-tetra-decanoyl-ACP <=> NADP + 12-methyl-3-hydroxy-tetra-decanoyl-ACP  (cytosol)

39. 14-methyl-3-oxo-hexa-decanoyl-ACP:NADP+ oxidoreductase, EC 1.1.1.100
   H+ + NADPH + 14-methyl-3-oxo-hexa-decanoyl-ACP <=> NADP + 14-methyl-3-hydroxy-hexa-decanoyl-ACP  (cytosol)

40. 5-methyl-3-oxo-hexanoyl-ACP:NADP+ oxidoreductase, EC 1.1.1.100
   H+ + NADPH + 5-methyl-3-oxo-hexanoyl-ACP <=> NADP + 5-methyl-3-hydroxy-hexanoyl-ACP  (cytosol)

41. 7-methyl-3-oxo-octanoyl-ACP:NADP+ oxidoreductase, EC 1.1.1.100
   H+ + NADPH + 7-methyl-3-oxo-octanoyl-ACP <=> NADP + 7-methyl-3-hydroxy-octanoyl-ACP  (cytosol)

42. 9-methyl-3-oxo-decanoyl-ACP:NADP+ oxidoreductase, EC 1.1.1.100
   H+ + NADPH + 9-methyl-3-oxo-decanoyl-ACP <=> NADP + 9-methyl-3-hydroxy-decanoyl-ACP  (cytosol)

43. 11-methyl-3-oxo-dodecanoyl-ACP:NADP+ oxidoreductase, EC 1.1.1.100
   H+ + NADPH + 11-methyl-3-oxo-dodecanoyl-ACP <=> NADP + 11-methyl-3-hydroxy-dodecanoyl-ACP  (cytosol)

44. 13-methyl-3-oxo-tetra-decanoyl-ACP:NADP+ oxidoreductase, EC 1.1.1.100
   H+ + NADPH + 13-methyl-3-oxo-tetra-decanoyl-ACP <=> NADP + 13-methyl-3-hydroxy-tetra-decanoyl-ACP  (cytosol)

45. 15-methyl-3-oxo-hexa-decanoyl-ACP:NADP+ oxidoreductase, EC 1.1.1.100
   H+ + NADPH + 15-methyl-3-oxo-hexa-decanoyl-ACP <=> NADP + 15-methyl-3-hydroxy-hexa-decanoyl-ACP  (cytosol)

46. 4-methyl-3-oxo-pentanoyl-ACP:NADP+ oxidoreductase, EC 1.1.1.100
   H+ + NADPH + 4-methyl-3-oxo-pentanoyl-ACP <=> NADP + 4-methyl-3-hydroxy-pentanoyl-ACP  (cytosol)

47. 6-methyl-3-oxo-heptanoyl-ACP:NADP+ oxidoreductase, EC 1.1.1.100
   H+ + NADPH + 6-methyl-3-oxo-heptanoyl-ACP <=> NADP + 6-methyl-3-hydroxy-heptanoyl-ACP  (cytosol)

48. 8-methyl-3-oxo-nonanoyl-ACP:NADP+ oxidoreductase, EC 1.1.1.100
   H+ + NADPH + 8-methyl-3-oxo-nonanoyl-ACP <=> NADP + 8-methyl-3-hydroxy-nonanoyl-ACP  (cytosol)

49. 10-methyl-3-oxo-undecanoyl-ACP:NADP+ oxidoreductase, EC 1.1.1.100
   H+ + NADPH + 10-methyl-3-oxo-undecanoyl-ACP <=> NADP + 10-methyl-3-hydroxy-undecanoyl-ACP  (cytosol)

50. 12-methyl-3-oxo-tridecanoyl-ACP:NADP+ oxidoreductase, EC 1.1.1.100
   H+ + NADPH + 12-methyl-3-oxo-tridecanoyl-ACP <=> NADP + 12-methyl-3-hydroxy-tridecanoyl-ACP  (cytosol)

51. 14-methyl-3-oxo-pentadecanoyl-ACP:NADP+ oxidoreductase, EC 1.1.1.100
   H+ + NADPH + 14-methyl-3-oxo-pentadecanoyl-ACP <=> NADP + 14-methyl-3-hydroxy-pentadecanoyl-ACP  (cytosol)

52. 3-Hydroxyoctodecanoyl-ACP:NADP+ oxidoreductase, EC 1.1.1.100
   H+ + NADPH + 3-Oxooctodecanoyl-ACP <=> NADP + 3-Hydroxyoctodecanoyl-ACP  (cytosol)

53. acyl-[acyl-carrier-protein]:NAD+ oxidoreductase, EC 1.3.1.9
   H+ + NADH + trans-2,3-Dehydroacyl-[acyl-carrier protein] => NAD + Acyl-[acyl-carrier protein]  (cytosol)
   Genes: CP170812_1_1158

54. (3R)-3-Hydroxypalmitoyl-[acyl-carrier protein] hydro-lyase, EC 4.2.1.59
   R-3-hydroxypalmitoyl-acyl-carrierprotein- <=> H2O + 2-Hexadecenoyl-[acyl-carrier protein]  (cytosol)

55. rxn07579, EC 1.3.1.9
   H+ + NADH + (2E)-Octadecenoyl-[acp] => NAD + Stearoyl-[acyl-carrier protein]  (cytosol)
   Genes: CP170812_1_1158

56. 3-oxoacyl-[acyl-carrier-protein] synthase (n-C12:1), EC 2.3.1.179, 2.3.1.41
   H+ + Malonyl-acyl-carrierprotein- + cis-dec-3-enoyl-[acyl-carrier protein] => CO2 + ACP + 3-oxo-cis-dodec-5-enoyl-[acyl-carrier protein]  (cytosol)
   Genes: CP170812_1_1162

57. 3-oxoacyl-[acyl-carrier-protein] reductase (n-C12:1), EC 1.1.1.100
   H+ + NADPH + 3-oxo-cis-dodec-5-enoyl-[acyl-carrier protein] <=> NADP + (R)-3-hydroxy-cis-dodec-5-enoyl-[acyl-carrier protein]  (cytosol)

58. 3-hydroxyacyl-[acyl-carrier-protein] dehydratase (n-C12:1), EC 4.2.1.59
   (R)-3-hydroxy-cis-dodec-5-enoyl-[acyl-carrier protein] => H2O + trans-3-cis-5-dodecenoyl-[acyl-carrier protein]  (cytosol)

59. enoyl-[acyl-carrier-protein] reductase (NADH) (n-C12:1), EC 1.3.1.9
   H+ + NADH + trans-3-cis-5-dodecenoyl-[acyl-carrier protein] <=> NAD + cis-dodec-5-enoyl-[acyl-carrier protein]  (cytosol)
   Genes: CP170812_1_1158

60. 3-oxoacyl-[acyl-carrier-protein] synthase (n-C14:1), EC 2.3.1.179, 2.3.1.41
   H+ + Malonyl-acyl-carrierprotein- + cis-dodec-5-enoyl-[acyl-carrier protein] => CO2 + ACP + 3-oxo-cis-myristol-7-eoyl-[acyl-carrier protein]  (cytosol)
   Genes: CP170812_1_1162

61. 3-oxoacyl-[acyl-carrier-protein] reductase (n-C14:1), EC 1.1.1.100
   H+ + NADPH + 3-oxo-cis-myristol-7-eoyl-[acyl-carrier protein] <=> NADP + (R)-3-hydroxy-cis-myristol-7-eoyl-[acyl-carrier protein]  (cytosol)

62. 3-hydroxyacyl-[acyl-carrier-protein] dehydratase (n-C14:1), EC 4.2.1.59
   (R)-3-hydroxy-cis-myristol-7-eoyl-[acyl-carrier protein] => H2O + trans-3-cis-7-myristoleoyl-[acyl-carrier protein]  (cytosol)

63. enoyl-[acyl-carrier-protein] reductase (NADH) (n-C14:1), EC 1.3.1.9
   H+ + NADH + trans-3-cis-7-myristoleoyl-[acyl-carrier protein] <=> NAD + Tetradecenoyl-ACP  (cytosol)
   Genes: CP170812_1_1158

64. 3-oxoacyl-[acyl-carrier-protein] synthase (n-C16:1), EC 2.3.1.179, 2.3.1.41
   H+ + Malonyl-acyl-carrierprotein- + Tetradecenoyl-ACP => CO2 + ACP + 3-oxo-cis-palm-9-eoyl-[acyl-carrier protein]  (cytosol)
   Genes: CP170812_1_1162

65. 3-oxoacyl-[acyl-carrier-protein] reductase (n-C16:1), EC 1.1.1.100
   H+ + NADPH + 3-oxo-cis-palm-9-eoyl-[acyl-carrier protein] <=> NADP + (R)-3-hydroxy-cis-palm-9-eoyl-[acyl-carrier protein]  (cytosol)

66. 3-hydroxyacyl-[acyl-carrier-protein] dehydratase (n-C16:1), EC 4.2.1.59
   (R)-3-hydroxy-cis-palm-9-eoyl-[acyl-carrier protein] => H2O + trans-3-cis-9-palmitoleoyl-[acyl-carrier protein]  (cytosol)

67. enoyl-[acyl-carrier-protein] reductase (NADH) (n-C16:1), EC 1.3.1.9
   H+ + NADH + trans-3-cis-9-palmitoleoyl-[acyl-carrier protein] <=> NAD + Hexadecenoyl-ACP  (cytosol)
   Genes: CP170812_1_1158

68. 3-oxoacyl-[acyl-carrier-protein] synthase (n-C18:1), EC 2.3.1.179, 2.3.1.41
   H+ + Malonyl-acyl-carrierprotein- + Hexadecenoyl-ACP => CO2 + ACP + 3-oxo-cis-vacc-11-enoyl-[acyl-carrier protein]  (cytosol)
   Genes: CP170812_1_1162

69. 3-oxoacyl-[acyl-carrier-protein] reductase (n-C18:1), EC 1.1.1.100
   H+ + NADPH + 3-oxo-cis-vacc-11-enoyl-[acyl-carrier protein] <=> NADP + (R)-3-hydroxy-cis-vacc-11-enoyl-[acyl-carrier protein]  (cytosol)

70. 3-hydroxyacyl-[acyl-carrier-protein] dehydratase (n-C18:1), EC 4.2.1.59
   (R)-3-hydroxy-cis-vacc-11-enoyl-[acyl-carrier protein] => H2O + trans-3-cis-11-vacceoyl-[acyl-carrier protein]  (cytosol)

71. enoyl-[acyl-carrier-protein] reductase (NADH) (n-C18:1), EC 1.3.1.9
   H+ + NADH + trans-3-cis-11-vacceoyl-[acyl-carrier protein] <=> NAD + Octadecenoyl-ACP  (cytosol)
   Genes: CP170812_1_1158

72. beta-ketoacyl-ACP synthase (2), EC 2.3.1.180
   H+ + Acetyl-CoA + Malonyl-acyl-carrierprotein- => CO2 + CoA + Acetoacetyl-ACP  (cytosol)
   Genes: CP170812_1_1157

73. b-ketoacyl synthetase (Iso-C14:0), EC 2.3.1.179, 2.3.1.41
   12 H+ + 8 NADPH + 4 Malonyl-acyl-carrierprotein- + Iso-C6:0 ACP => 4 H2O + 4 CO2 + 8 NADP + 4 ACP + Iso-C14:0 ACP  (cytosol)
   Genes: CP170812_1_1162

74. b-ketoacyl synthetase (Iso-C15:0), EC 2.3.1.179, 2.3.1.41
   12 H+ + 8 NADPH + 4 Malonyl-acyl-carrierprotein- + Iso-C7:0 ACP => 4 H2O + 4 CO2 + 8 NADP + 4 ACP + iso-C15:0 ACP  (cytosol)
   Genes: CP170812_1_1162

75. b-ketoacyl synthetase (C15:0), EC 2.3.1.179, 2.3.1.41
   15 H+ + 10 NADPH + 5 Malonyl-acyl-carrierprotein- + Fatty Acid (n-C5:0 ACP) => 5 H2O + 5 CO2 + 10 NADP + 5 ACP + pentadecanoyl-ACP (n-C15:0ACP)  (cytosol)
   Genes: CP170812_1_1162

76. b-ketoacyl synthetase (Iso-C16:0), EC 2.3.1.179, 2.3.1.41
   15 H+ + 10 NADPH + 5 Malonyl-acyl-carrierprotein- + Iso-C6:0 ACP => 5 H2O + 5 CO2 + 10 NADP + 5 ACP + Iso-C16:0 ACP  (cytosol)
   Genes: CP170812_1_1162

77. b-ketoacyl synthetase (C17:0), EC 2.3.1.179, 2.3.1.41
   18 H+ + 12 NADPH + 6 Malonyl-acyl-carrierprotein- + Fatty Acid (n-C5:0 ACP) => 6 H2O + 6 CO2 + 12 NADP + 6 ACP + heptadecanoyl-ACP (n-C17:0ACP)  (cytosol)
   Genes: CP170812_1_1162